Reactions with no subsystem in Photobacterium profundum SS9 (part 3 of 5)
Subsystem of Photobacterium profundum SS9 SEED model (ModelSEED/ProjectNotebooks), a genome-scale metabolic model of Photobacterium profundum SS9. It holds 701 reactions and 569 genes.

- H2O + Ala-His <=> L-Alanine + L-Histidine in the cytosol. aminopeptidase (EC 3.4.11.2), encoded by (peg.2715) or (peg.2981 and peg.2982) or (peg.3060) or (peg.3791) or (peg.4029) or (peg.5203).
- H2O + N-Acetylmuramoyl-Ala <=> L-Alanine + N-Acetyl-D-muramoate in the cytosol. N-Acetylmuramoyl-Ala amidohydrolase (EC 3.5.1.28), encoded by peg.3581.
- L-Alanine [extracellular] + Na+ [extracellular] <=> L-Alanine [cytosol] + Na+ [cytosol]. Sodium-alaninie symporter, encoded by (peg.1425) or (peg.2789) or (peg.3529) or (peg.3699) or (peg.4316).
- H2O + Ala-Gln <=> L-Alanine + L-Glutamine in the cytosol. aminopeptidase (EC 3.4.11.2), encoded by (peg.2715) or (peg.2981 and peg.2982) or (peg.3060) or (peg.3791) or (peg.4029) or (peg.5203).
- H2O + ala-L-glu-L <=> L-Glutamate + L-Alanine in the cytosol. aminopeptidase, encoded by (peg.2715) or (peg.2981 and peg.2982) or (peg.3060) or (peg.3791) or (peg.4029) or (peg.5203).
- L-Glutamate [extracellular] + Na+ [extracellular] <=> L-Glutamate [cytosol] + Na+ [cytosol]. GLUt4i, encoded by (peg.1337) or (peg.2800) or (peg.3406) or (peg.3735) or (peg.4358) or (peg.4765).
- H2O + gly-glu-L <=> L-Glutamate + Glycine in the cytosol. aminopeptidase, encoded by (peg.2715) or (peg.2981 and peg.2982) or (peg.3060) or (peg.3791) or (peg.4029) or (peg.5203).
- H2O + GSH <=> L-Glutamate + Cys-Gly in the cytosol. glutathione hydralase (periplasmic) (EC 2.3.2.2), encoded by peg.5700.
- L-Glutamate + L-3-Cyanoalanine <=> H2O + gamma-Glutamyl-beta-cyanoalanine in the cytosol. (5-Glutamyl)-peptide:amino-acid 5-glutamyltransferase (EC 2.3.2.2), encoded by peg.5700.
- L-Glutamate + H+ => CO2 + GABA in the cytosol. L-Glutamate 1-carboxy-lyase (EC 4.1.1.15), encoded by peg.3753.
- H2O + NADP + 4-Aminobutanal <=> NADPH + 2 H+ + GABA in the cytosol. 4-Aminobutyraldehyde:NAD+ oxidoreductase (EC 1.2.1.3), encoded by (peg.1763) or (peg.2350) or (peg.322) or (peg.922).
- H2O + NAD + 4-Aminobutanal <=> NADH + 2 H+ + GABA in the cytosol. 4-aminobutanal:NAD+ 1-oxidoreductase (EC 1.2.1.3), encoded by (peg.1763) or (peg.2350) or (peg.322) or (peg.922).
- 2-Oxoglutarate + L-Tyrosine <=> L-Glutamate + p-hydroxyphenylpyruvate in the cytosol. L-Tyrosine:2-oxoglutarate aminotransferase (EC 2.6.1.1), encoded by (peg.1213) or (peg.3328).
- L-Glutamate [extracellular] + H+ [extracellular] <=> L-Glutamate [cytosol] + H+ [cytosol]. GLUt2, encoded by (peg.2800) or (peg.3406) or (peg.3735) or (peg.4765).
- 2-Oxoglutarate + L-Phenylalanine <=> L-Glutamate + Phenylpyruvate in the cytosol. L-Phenylalanine:2-oxoglutarate aminotransferase (EC 2.6.1.1), encoded by (peg.1213) or (peg.3328).
- L-Glutamate + H+ + L-3-Cyanoalanine => H2O + CO2 + gamma-Glutamyl-3-aminopropiononitrile in the cytosol. (5-Glutamyl)-peptide:amino-acid 5-glutamyltransferase (EC 2.3.2.2), encoded by peg.5700.
- 2-Oxoglutarate + 4-Hydroxy-L-glutamate <=> L-Glutamate + 4-Hydroxy-2-oxoglutarate in the cytosol. 4-Hydroxy-L-glutamate:2-oxoglutarate aminotransferase (EC 2.6.1.23), encoded by (peg.35) or (peg.4603) or (peg.746).
- ATP + L-Glutamate + 10-Formyltetrahydrofolate => ADP + Phosphate + H+ + 10-Formyl-THF-L-glutamate in the cytosol. 10-Formyltetrahydrofolate:L-glutamate ligase (ADP-forming) (EC 6.3.2.12), encoded by peg.4922.
- H2O + Cys-Gly <=> Glycine + L-Cysteine in the cytosol. membrane alanyl aminopeptidase (EC 3.4.11.2), encoded by (peg.2715) or (peg.2981 and peg.2982) or (peg.3060) or (peg.3791) or (peg.4029) or (peg.5203).
- H2O + Gly-Phe <=> Glycine + L-Phenylalanine in the cytosol. Gly-Phe aminopeptidase (EC 3.4.11.2), encoded by (peg.2715) or (peg.2981 and peg.2982) or (peg.3060) or (peg.3791) or (peg.4029) or (peg.5203).
- H2O + gly-asp-L <=> Glycine + L-Aspartate in the cytosol. aminopeptidase (EC 3.4.11.2), encoded by (peg.2715) or (peg.2981 and peg.2982) or (peg.3060) or (peg.3791) or (peg.4029) or (peg.5203).
- H2O + Gly-Cys <=> Glycine + L-Cysteine in the cytosol. Gly-Cys aminopeptidase (EC 3.4.11.2), encoded by (peg.2715) or (peg.2981 and peg.2982) or (peg.3060) or (peg.3791) or (peg.4029) or (peg.5203).
- H2O + gly-asn-L <=> Glycine + L-Asparagine in the cytosol. aminopeptidase (EC 3.4.11.2), encoded by (peg.2715) or (peg.2981 and peg.2982) or (peg.3060) or (peg.3791) or (peg.4029) or (peg.5203).
- H2O + Gly-Tyr <=> Glycine + L-Tyrosine in the cytosol. Gly-Try aminopeptidase (EC 3.4.11.2), encoded by (peg.2715) or (peg.2981 and peg.2982) or (peg.3060) or (peg.3791) or (peg.4029) or (peg.5203).
- H2O + NAD + Aminoacetaldehyde <=> NADH + Glycine + 2 H+ in the cytosol. aldehyde dehydrogenase (aminoacetaldehyde, NAD), encoded by (peg.1763) or (peg.2350) or (peg.322) or (peg.922).
- H2O + Gly-Leu <=> Glycine + L-Leucine in the cytosol. Gly-Leu aminopeptidase (EC 3.4.11.2), encoded by (peg.2715) or (peg.2981 and peg.2982) or (peg.3060) or (peg.3791) or (peg.4029) or (peg.5203).
- H2O + Gly-Met <=> Glycine + L-Methionine in the cytosol. aminopeptidase (EC 3.4.11.2), encoded by (peg.2715) or (peg.2981 and peg.2982) or (peg.3060) or (peg.3791) or (peg.4029) or (peg.5203).
- H2O + L-alanylglycine <=> Glycine + L-Alanine in the cytosol. aminopeptidase (EC 3.4.13.18), encoded by (peg.2715) or (peg.2981 and peg.2982) or (peg.3060) or (peg.3791) or (peg.4029) or (peg.5203).
- H2O + Gly-Gln <=> Glycine + L-Glutamine in the cytosol. aminopeptidase (EC 3.4.13.18), encoded by (peg.2715) or (peg.2981 and peg.2982) or (peg.3060) or (peg.3791) or (peg.4029) or (peg.5203).
- H2O + 2 ATP + L-Glutamine + H2CO3 => 2 ADP + Phosphate + L-Glutamate + H+ + Carbamoylphosphate in the cytosol. Carbon-dioxide:L-glutamine amido-ligase (ADP-forming, (EC 6.3.5.5), encoded by peg.2825 and peg.2826.
- L-Aspartate + Carbamoylphosphate => Phosphate + 2 H+ + N-Carbamoyl-L-aspartate in the cytosol. Carbamoyl-phosphate:L-aspartate carbamoyltransferase (EC 2.1.3.2), encoded by peg.2702 and peg.2703.
- H2O + S-Dihydroorotate <=> H+ + N-Carbamoyl-L-aspartate in the cytosol. (S)-Dihydroorotate amidohydrolase (EC 3.5.2.3), encoded by peg.4674.
- ATP + L-Alanine + UDP-MurNAc => ADP + Phosphate + H+ + UDP-N-acetylmuramoyl-L-alanine in the cytosol. UDP-N-acetylmuramate:L-alanine ligase (ADP-forming) (EC 6.3.2.8), encoded by peg.5431.
- ATP + D-Glutamate + UDP-N-acetylmuramoyl-L-alanine => ADP + Phosphate + H+ + UDP-N-acetylmuramoyl-L-alanyl-D-glutamate in the cytosol. UDP-N-acetylmuramoyl-L-alanine:D-glutamate ligase(ADP-forming) (EC 6.3.2.9), encoded by peg.5434.
- H2O + Ala-Leu <=> L-Alanine + L-Leucine in the cytosol. aminopeptidase (EC 3.4.11.2), encoded by (peg.2715) or (peg.2981 and peg.2982) or (peg.3060) or (peg.3791) or (peg.4029) or (peg.5203).
- H2O + ala-L-asp-L <=> L-Alanine + L-Aspartate in the cytosol. aminopeptidase (EC 3.4.11.2), encoded by (peg.2715) or (peg.2981 and peg.2982) or (peg.3060) or (peg.3791) or (peg.4029) or (peg.5203).
- H2O + O2 + L-Aspartate => NH3 + H2O2 + Oxaloacetate in the cytosol. L-Aspartic acid:oxygen oxidoreductase (deaminating) (EC 1.4.3.2), encoded by peg.5322.
- H+ [extracellular] + L-Leucine [extracellular] <=> H+ [cytosol] + L-Leucine [cytosol]. Branched chain amino acid:H+ symporter (Leucine), encoded by (peg.1572) or (peg.1573) or (peg.2793) or (peg.5618).
- H2O + L-Methionine + trdox <=> L-Methionine S-oxide + trdrd in the cytosol. L-methionine:oxidized-thioredoxin S-oxidoreductase (EC 1.8.4.13), encoded by (peg.1346) or (peg.2602).
- GTP + trdrd => H2O + dGTP + trdox in the cytosol. Ribonucleotide reductase: GTP (EC 1.17.4.2), encoded by peg.474.
- dGTP + Uridine <=> UMP + dGDP in the cytosol. dGTP:uridine 5'-phosphotransferase (EC 2.7.1.48), encoded by peg.3409.
- Uridine + dCTP <=> UMP + dCDP in the cytosol. dCTP:uridine 5'-phosphotransferase (EC 2.7.1.48), encoded by peg.3409.
- ITP + Uridine <=> IDP + UMP in the cytosol. ITP:uridine 5'-phosphotransferase (EC 2.7.1.48), encoded by peg.3409.
- ITP + Cytidine <=> CMP + IDP in the cytosol. ITP:cytidine 5'-phosphotransferase (EC 2.7.1.48), encoded by peg.4723.
- UTP + Uridine <=> UDP + UMP in the cytosol. UTP:uridine 5'-phosphotransferase (EC 2.7.1.48), encoded by peg.3409.
- Undecaprenylphosphate + UDP-N-acetylmuramoyl-L-alanyl-D-glutamyl-6-carboxy-L-lysyl-D-alanyl- D-alanine <=> UMP + Undecaprenyl-diphospho-N-acetylmuramoyl-L-alanyl-D-glutamyl-meso-2-6-diaminopimeloyl-D-alanyl-D-alanine in the cytosol. UDPMurAc(oyl-L-Ala-D-gamma-Glu-L-Lys-D-Ala-D-Ala):undecaprenyl- (EC 2.7.8.13), encoded by peg.5435.
- Uridine + dUTP <=> UMP + dUDP in the cytosol. dUTP:uridine 5'-phosphotransferase (EC 2.7.1.48), encoded by peg.3409.
- dATP + Uridine <=> UMP + dADP in the cytosol. dATP:uridine 5'-phosphotransferase (EC 2.7.1.48), encoded by peg.3409.
- ATP + UMP <=> ADP + UDP in the cytosol. ATP:nucleoside-phosphate phosphotransferase (EC 2.7.4.4), encoded by peg.5200.
- Undecaprenylphosphate + UDPMurAc(oyl-L-Ala-D-gamma-Glu-L-Lys-D-Ala-D-Ala) <=> UMP + MurAc(oyl-L-Ala-D-gamma-Glu-L-Lys-D-Ala-D-Ala)-diphospho- undecaprenol in the cytosol. UDPMurAc(oyl-L-Ala-D-gamma-Glu-L-Lys-D-Ala-D-Ala):undecaprenyl- (EC 2.7.8.13), encoded by peg.5435.
- Uridine + TTP <=> UMP + dTDP in the cytosol. dTTP:uridine 5'-phosphotransferase (EC 2.7.1.48), encoded by peg.3409.
- ATP + Uridine <=> ADP + UMP in the cytosol. ATP:uridine 5'-phosphotransferase (EC 2.7.1.48), encoded by peg.3409.
- UDP-N-acetylglucosamine + Undecaprenylphosphate <=> UMP + Undecaprenyl diphospho N-acetyl-glucosamine in the cytosol. UDP-N-acetylglucosamine:undecaprenylphosphate N-acetylglucosamine -1-phosphate transferase (EC 2.7.8.33), encoded by (peg.4934 and peg.4936) or (peg.4946).
- GTP + Uridine <=> GDP + UMP in the cytosol. GTP:uridine 5'-phosphotransferase (EC 2.7.1.48), encoded by peg.3409.
- NAD + TTP <=> NADP + dTDP in the cytosol. NAD kinase (dTTP) (EC 2.7.1.23), encoded by peg.2926.
- TTP + Cytidine <=> CMP + dTDP in the cytosol. dTTP:cytidine 5'-phosphotransferase (EC 2.7.1.48), encoded by peg.3409.
- dTDP-rhamnose + kdo-phospho-heptosyl-phospho-heptosyl-heptosyl-kdo2-lipidA <=> dTDP + inner core oligosaccharide lipid A in the cytosol. rhamnosyltransferase I (LPS core biosynthesis), encoded by INITIAL GAP FILLING.
- UDP-glucose + inner core oligosaccharide lipid A <=> UDP + glucosyl-inner core oligosaccharide lipid A in the cytosol. glucosyltransferase I (LPS core synthesis) (EC 2.4.1.-), encoded by INITIAL GAP FILLING.
- UDP-glucose + glucosyl-inner core oligosaccharide lipid A <=> UDP + galactosyl-glucosyl-inner core oligosaccharide lipid A in the cytosol. galactosyltransferase I (LPS core synthesis) (EC 2.4.1.-), encoded by INITIAL GAP FILLING.
- UDP-glucose + galactosyl-glucosyl-inner core oligosaccharide lipid A <=> UDP + glucosyl-galactosyl-glucosyl-inner core oligosaccharide lipid A in the cytosol. glucosyltransferase II (LPS core synthesis) (EC 2.4.1.-), encoded by INITIAL GAP FILLING.
- UDP-glucose + glucosyl-galactosyl-glucosyl-inner core oligosaccharide lipid A <=> UDP + glucosyl-glucosyl-galactosyl-glucosyl-inner core oligosaccharide lipid A in the cytosol. glucosyltransferase III (LPS core synthesis) (EC 2.4.1.-), encoded by INITIAL GAP FILLING.
- ADP-L-glycero-D-manno-heptose + glucosyl-glucosyl-galactosyl-glucosyl-inner core oligosaccharide lipid A <=> ADP + core oligosaccharide lipid A in the cytosol. heptosyltransferase IV (LPS core synthesis) (EC 2.4.1.56), encoded by INITIAL GAP FILLING.
- UDP-N-acetylglucosamine + MurAc(oyl-L-Ala-D-gamma-Glu-L-Lys-D-Ala-D-Ala)-diphospho- undecaprenol <=> UDP + Undecaprenyl-diphospho-N-acetylmuramoyl-(N-acetylglucosamine)-L-alanyl-gamma-D-glutamyl-L-lysyl-D-alanyl-D-alanine in the cytosol. UDP-N-acetylglucosamine-N-acetylmuramyl-(pentapeptide)pyrophosphoryl-undecaprenol N-acetylglucosamine transferase (EC 2.4.1.227), encoded by peg.5432.
- ATP + NH3 + Undecaprenyl-diphospho-N-acetylmuramoyl-(N-acetylglucosamine)-L-alanyl-gamma-D-glutamyl-L-lysyl-D-alanyl-D-alanine => ADP + Phosphate + H+ + Undecaprenyl-diphospho-N-acetylmuramoyl-(N-acetylglucosamine)-L-alanyl-D-isoglutaminyl-L-lysyl-D-alanyl-D-alanine in the cytosol. Undecaprenyl-diphospho-N-acetylmuramoyl-(N-acetylglucosamine)- (EC 6.3.1.2), encoded by peg.5677.
- dATP + GMP <=> GDP + dADP in the cytosol. guanylate kinase (GMP:dATP) (EC 2.7.4.8), encoded by peg.2413.
- dATP + Cytidine <=> CMP + dADP in the cytosol. dATP:cytidine 5'-phosphotransferase (EC 2.7.1.48), encoded by peg.3409.
- ATP + dADP <=> ADP + dATP in the cytosol. ATP:nucleoside-diphosphate phosphatransferase (EC 2.7.4.6), encoded by peg.2983.
- 0.884 dATP + 0.6692 dGTP + 0.6684 dCTP + 0.8807 TTP <=> 3.1023 PPi + DNA in the cytosol. DNA synthesis, encoded by (peg.1322 and peg.2235 and peg.2236 and peg.2238 and peg.2480 and peg.2657 and peg.2684 and peg.2685 and peg.3100 and peg.3251 and peg.3439 and peg.4728 and peg.4749 and peg.5129 and peg.5502 and peg.5701) or (peg.2235 and peg.2236 and peg.2238 and peg.2480 and peg.2657 and peg.2684 and peg.2685 and peg.3100 and peg.3251 and peg.3439 and peg.4728 and peg.4749 and peg.5129 and peg.5187 and peg.5502 and peg.5701).
- dUTP + Cytidine <=> CMP + dUDP in the cytosol. dUTP:cytidine 5'-phosphotransferase (EC 2.7.1.48), encoded by peg.3409.
- ATP + dUMP <=> ADP + dUDP in the cytosol. ATP:dTMP phosphotransferase (EC 2.7.4.4), encoded by peg.5200.
- UDP-N-acetylglucosamine + Undecaprenyl-diphospho-N-acetylmuramoyl-L-alanyl-D-glutamyl-meso-2-6-diaminopimeloyl-D-alanyl-D-alanine <=> UDP + Undecaprenyl-diphospho-N-acetylmuramoyl--N-acetylglucosamine-L-ala-D-glu-meso-2-6-diaminopimeloyl-D-ala-D-ala in the cytosol. UDP-N-acetylglucosamine-N-acetylmuramyl-(pentapeptide)pyrophosphoryl-undecaprenol N-acetylglucosamine transferase (EC 2.4.1.227), encoded by peg.5432.
- ATP + NH3 + Undecaprenyl-diphospho-N-acetylmuramoyl--N-acetylglucosamine-L-ala-D-glu-meso-2-6-diaminopimeloyl-D-ala-D-ala => ADP + Phosphate + H+ + Undecaprenyl-diphospho-N-acetylmuramoyl-(N-acetylglucosamine)-L-alanyl-D-glutaminyl-meso-2,6-diaminopimeloyl-D-alanyl-D-alanine in the cytosol. Undecaprenyl-diphospho-N-acetylmuramoyl-(N-acetylglucosamine)- (EC 6.3.1.2), encoded by peg.5677.
- dCTP + Cytidine <=> CMP + dCDP in the cytosol. dCTP:cytidine 5'-phosphotransferase (EC 2.7.1.48), encoded by peg.3409.
- ATP + dGDP <=> ADP + dGTP in the cytosol. ATP:nucleoside-diphosphate phosphatransferase (EC 2.7.4.6), encoded by peg.2983.
- dGTP + Cytidine <=> CMP + dGDP in the cytosol. dGTP:cytidine 5'-phosphotransferase (EC 2.7.1.48), encoded by peg.3409.
- CDP + trdrd => H2O + dCDP + trdox in the cytosol. 2'-Deoxycytidine diphosphate:oxidized-thioredoxin 2'-oxidoreductase (EC 1.17.4.1), encoded by peg.4732 and peg.4733.
- ATP + trdrd => H2O + dATP + trdox in the cytosol. Ribonucleotide reductase: ATP (EC 1.17.4.2), encoded by peg.474.
- CTP + trdrd => H2O + dCTP + trdox in the cytosol. Ribonucleotide reductase: CTP (EC 1.17.4.2), encoded by peg.474.
- GDP + trdrd => H2O + dGDP + trdox in the cytosol. Ribonucleotide reductase: GDP (EC 1.17.4.1), encoded by peg.4732 and peg.4733.
- ADP + trdrd => H2O + dADP + trdox in the cytosol. Ribonucleotide reductase: ADP (EC 1.17.4.1), encoded by peg.4732 and peg.4733.
- APS + trdrd => AMP + Sulfite + trdox in the cytosol. APSPTi (EC 1.8.4.10), encoded by peg.5526.
- UDP + trdrd => H2O + dUDP + trdox in the cytosol. 2'-Deoxyuridine 5'-diphosphate:oxidized-thioredoxin (EC 1.17.4.1), encoded by peg.4732 and peg.4733.
- UTP + trdrd => H2O + dUTP + trdox in the cytosol. Ribonucleotide reductase: UTP (EC 1.17.4.2), encoded by peg.474.
- H2O2 + trdrd => 2 H2O + trdox in the cytosol. hydrogen peroxide reductase (thioredoxin) (EC 1.11.1.-), encoded by (peg.1666) or (peg.483) or (peg.5732).
- ATP + L-Tyrosine + L-Cysteine + 1-deoxy-D-xylulose5-phosphate => H2O + CO2 + PPi + AMP + L-Alanine + 4-Methyl-5--2-phosphoethyl-thiazole + 4-Hydroxy-benzylalcohol in the cytosol. thiazole phosphate synthesis, encoded by (peg.1973 and peg.2325 and peg.2327 and peg.2328 and peg.3037) or (peg.2325 and peg.2327 and peg.2328 and peg.2974 and peg.3037) or (peg.2325 and peg.2327 and peg.2328 and peg.3037 and peg.5227).
- H+ [extracellular] + L-Tyrosine [extracellular] <=> H+ [cytosol] + L-Tyrosine [cytosol]. TYRt6 (EC 2.A.3.1.-), encoded by (peg.3688) or (peg.4737).
- H2O + L-Cysteine => NH3 + Pyruvate + H2S in the cytosol. L-Cysteine L-homocysteine-lyase (deaminating) (EC 4.4.1.1), encoded by peg.488.
- D-Lactate + Ubiquinone-8 <=> Pyruvate + Ubiquinol-8 in the cytosol. D-lactate dehydrogenase (EC 1.1.2.4), encoded by peg.4487.
- Phosphoenolpyruvate [cytosol] + CELB [extracellular] <=> Pyruvate [cytosol] + cellobiose 6-phoshate [cytosol]. cellobiose transport via PEP:Pyr PTS (EC 2.7.1.69), encoded by (peg.2138) or (peg.2140 and peg.2141 and peg.2142) or (peg.2725) or (peg.4320) or (peg.5041 and peg.5042 and peg.5043).
- D-Glucose [extracellular] + Phosphoenolpyruvate [cytosol] <=> Pyruvate [cytosol] + D-glucose-6-phosphate [cytosol]. Glucose-phosphotransferase (PTS) system (EC 2.7.1.69), encoded by (peg.1698 and peg.3093) or (peg.3093 and peg.3441) or (peg.3093 and peg.4025).
- Phosphoenolpyruvate [cytosol] + D-Fructose [extracellular] <=> Pyruvate [cytosol] + D-fructose-1-phosphate [cytosol]. D-fructose transport via PEP:Pyr PTS (EC 2.7.1.69), encoded by peg.4990.
- H2O + FAD + D-Alanine <=> NH3 + Pyruvate + FADH2 in the cytosol. D-Amino acid dehydrogenase (EC 1.4.99.1), encoded by peg.1708.
- Phosphoenolpyruvate [cytosol] + N-Acetyl-D-glucosamine [extracellular] <=> Pyruvate [cytosol] + N-Acetyl-D-glucosamine 6-phosphate [cytosol]. N-Acetyl-D-glucosamine transport via PEP:Pyr PTS, encoded by (peg.275) or (peg.3266).
- Phosphoenolpyruvate [cytosol] + TRHL [extracellular] <=> Pyruvate [cytosol] + Trehalose 6-phosphate [cytosol]. trehalose transport via PEP:Pyr PTS (EC 2.7.1.69), encoded by peg.3465.
- Phosphoenolpyruvate [cytosol] + D-Mannitol [extracellular] <=> Pyruvate [cytosol] + D-mannitol-1-phosphate [cytosol]. mannitol transport via PEP:Pyr PTS (EC 2.7.1.69), encoded by peg.384.
- Phosphoenolpyruvate [cytosol] + Maltose [extracellular] <=> Pyruvate [cytosol] + maltose-6-phosphate [cytosol]. maltose transport via PEP:Pyr PTS, encoded by peg.4513.
- 2 Phosphate [cytosol] + D-glucose-6-phosphate [extracellular] <=> 2 Phosphate [extracellular] + D-glucose-6-phosphate [cytosol]. Glucose-6-phosphate transport via phosphate antiport, encoded by peg.4612.
- D-glucose-6-phosphate <=> beta-D-Glucose 6-phosphate in the cytosol. alpha-D-Glucose 6-phosphate ketol-isomerase (EC 5.1.3.15), encoded by peg.5535.
- H2O + Salicin-6P <=> D-glucose-6-phosphate + Saligenin in the cytosol. Salicin 6-phosphate glucohydrolase (EC 3.2.1.86), encoded by peg.2726.
- H2O + cellobiose 6-phoshate <=> D-Glucose + D-glucose-6-phosphate in the cytosol. 6-Phospho-beta-D-glucosyl-(1,4)-D-gluxose glucohydrolase (EC 3.2.1.86), encoded by peg.2726.
- H2O + alpha-Methyl-D-glucoside <=> D-Glucose + Methanol in the cytosol. beta-glucosidase (methyl-alpha-D-glucoside) (EC 3.2.1.21), encoded by peg.2139.
- D-Glucose <=> D-Fructose in the cytosol. xylose isomerase (EC 5.3.1.5), encoded by peg.2686.
- H2O + CELB <=> 2 D-Glucose in the cytosol. 1,4-beta-D-Glucan glucohydrolase (EC 3.2.1.74), encoded by peg.2139.
- H2O + beta-Methylglucoside <=> D-Glucose + Methanol in the cytosol. beta-glucosidase (EC 3.2.1.21), encoded by peg.2139.
- H2O + Arbutin-6P <=> D-glucose-6-phosphate + Quinol in the cytosol. Arbutin 6-phosphate glucohydrolase (EC 3.2.1.86), encoded by peg.2726.
- S-Adenosyl-L-methionine + 2-Octaprenyl-3-methyl-5-hydroxy-6-methoxy-1,4-benzoquinone <=> S-Adenosyl-homocysteine + Ubiquinone-8 in the cytosol. 3-demethylubiquinone-9 3-o-methyltransferase (EC 2.1.1.64), encoded by peg.4730.
- NADH + H+ + Menaquinone 8 => NAD + Menaquinol 8 in the cytosol. NADH dehydrogenase (menaquinone-8 & 0 protons) (EC 1.6.5.3), encoded by (peg.1682) or (peg.4665).
- 0.5 O2 [cytosol] + 2 H+ [cytosol] + Menaquinol 8 [cytosol] => H2O [cytosol] + 2 H+ [extracellular] + Menaquinone 8 [cytosol]. cytochrome oxidase bd (menaquinol-8: 2 protons), encoded by (peg.3281) or (peg.4831 and peg.4832) or (peg.5449 and peg.5450).
- 2 H+ [cytosol] + Nitrate [cytosol] + Menaquinol 8 [cytosol] <=> H2O [cytosol] + 2 H+ [extracellular] + Nitrite [cytosol] + Menaquinone 8 [cytosol]. Nitrate reductase (Menaquinol-8), encoded by (peg.3083) or (peg.3683) or (peg.4298) or (peg.4798 and peg.4801) or (peg.705).
- 3 NADPH + 5 H+ + Nitrite => 2 H2O + 3 NADP + NH3 in the cytosol. ammonium-hydroxide:NAD(P)+ oxidoreductase (EC 1.7.1.4), encoded by (peg.3682 and peg.3683) or (peg.4797 and peg.4798).
- 2 H2O + NH3 + 6 Cytochrome c3+ <=> 8 H+ + Nitrite + 6 Cytochrome c2+ in the cytosol. ammonia:ferricytochrome-c oxidoreductase (EC 1.7.2.2), encoded by peg.3508.
- 3 NADH + 5 H+ + Nitrite => 2 H2O + 3 NAD + NH3 in the cytosol. ammonium-hydroxide:NADP+ oxidoreductase (EC 1.7.1.4), encoded by (peg.3682 and peg.3683) or (peg.4797 and peg.4798 and peg.4801).
- 2 H+ [cytosol] + Nitrate [cytosol] + Ubiquinol-8 [cytosol] <=> H2O [cytosol] + 2 H+ [extracellular] + Nitrite [cytosol] + Ubiquinone-8 [cytosol]. Nitrate reductase (Ubiquinol-8) (EC 1.7.99.4), encoded by (peg.3083) or (peg.4296 and peg.4297 and peg.4298) or (peg.4801) or (peg.703 and peg.704 and peg.705).
- H+ [extracellular] + Nitrite [extracellular] <=> H+ [cytosol] + Nitrite [cytosol]. nitrite transport in via proton symport, encoded by peg.4796.
- 0.5 O2 [cytosol] + 6 H+ [cytosol] + 2 Cytochrome c2+ [cytosol] <=> H2O [cytosol] + 4 H+ [extracellular] + 2 Cytochrome c3+ [cytosol]. cytochrome-c oxidase (H+/e- = 2) (EC 1.9.3.1), encoded by (peg.2389 and peg.2390 and peg.2392) or (peg.2389 and peg.2390 and peg.411) or (peg.2392 and peg.408 and peg.409) or (peg.408 and peg.409 and peg.411).
- Glycerol-3-phosphate + Menaquinone 8 => Glycerone-phosphate + Menaquinol 8 in the cytosol. glycerol-3-phosphate dehydrogenase (menaquinone-8) (EC 1.1.99.5), encoded by (peg.2382) or (peg.3624 and peg.3625 and peg.3626).
- S-Dihydroorotate + Menaquinone 8 => Orotate + Menaquinol 8 in the cytosol. dihydroorotic acid (menaquinone-8) (EC 1.3.3.1), encoded by peg.4031.
- PRPP + Orotate => PPi + Orotidylic acid in the cytosol. Orotidine-5'-phosphate:pyrophosphate phosphoribosyltransferase (EC 2.4.2.10), encoded by peg.2422.
- H+ + Orotidylic acid => CO2 + UMP in the cytosol. Orotidine-5'-phosphate carboxy-lyase (EC 4.1.1.23), encoded by peg.4718.
- Glycerol-3-phosphate + CDP-1,2-dioctadec-11-enoylglycerol <=> CMP + Phosphatidylglycerophosphate dioctadec-11-enoyl in the cytosol. Phosphatidylglycerol synthase (n-C18:1) (EC 2.7.8.5), encoded by peg.4492.
- H2O + Phosphatidylglycerophosphate dioctadec-11-enoyl => Phosphate + H+ + Phosphatidylglycerol dioctadec-11-enoyl in the cytosol. phosphatidylglycerol phosphate phosphatase (n-C18:1) (EC 3.1.3.27), encoded by peg.3029.
- H2O + 1-tetradec-7-enoyl-sn-glycerol 3-phosphate <=> H+ + Glycerol-3-phosphate + tetradecenoate in the cytosol. Lysophospholipase L1 (2-acylglycerophosphotidate, n-C14:1) (periplasm) (EC 3.1.1.5), encoded by (peg.2055) or (peg.2355).
- Glycerol-3-phosphate + Hexadecenoyl-ACP => ACP + 1-hexadec-9-enoyl-sn-glycerol 3-phosphate in the cytosol. glycerol-3-phosphate acyltransferase (C16:1) (EC 2.3.1.15), encoded by (peg.2386) or (peg.2661 and peg.3430).
- Hexadecenoyl-ACP + 1-hexadec-9-enoyl-sn-glycerol 3-phosphate => ACP + 1,2-dihexadec-9-enoyl-sn-glycerol 3-phosphate in the cytosol. 1-hexadec-7-enoyl-sn-glycerol 3-phosphate O-acyltransferase (n-C16:1) (EC 2.3.1.51), encoded by (peg.1612) or (peg.2697).
- ATP + 1,2-Diacyl-sn-glycerol dihexadec-9-enoyl <=> ADP + 1,2-dihexadec-9-enoyl-sn-glycerol 3-phosphate in the cytosol. diacylglycerol kinase (n-C16:1) (EC 2.7.1.107), encoded by peg.260.
- CTP + 1,2-dihexadec-9-enoyl-sn-glycerol 3-phosphate <=> PPi + CDP-1,2-dihexadec-9-enoylglycerol in the cytosol. CDP-diacylglycerol synthetase (n-C16:1) (EC 2.7.7.41), encoded by peg.5197.
- H2O + 1,2-dihexadec-9-enoyl-sn-glycerol 3-phosphate <=> H+ + hexadecenoate + 1-hexadec-9-enoyl-sn-glycerol 3-phosphate in the cytosol. Phospholipase A2 (phosphatidate, n-C16:1) (periplasm) (EC 3.1.1.4), encoded by peg.3553.
- ATP + CoA + H+ + hexadecenoate => PPi + AMP + Hexadecenoyl-CoA in the cytosol. fatty-acid--CoA ligase (hexadecenoate), peroxisomal (EC 6.2.1.3), encoded by (peg.15) or (peg.2651) or (peg.3313) or (peg.3538) or (peg.3716) or (peg.548).
- H2O + phosphatidylethanolamine dihexadec-9enoyl <=> H+ + hexadecenoate + 1-Acyl-sn-glycero-3-phosphoethanolamine hexadec-9-enoyl in the cytosol. Phospholipase A2 (phosphatidylethanolamine, n-C16:1) (periplasm) (EC 3.1.1.4), encoded by peg.3553.
- H2O + Phosphatidylglycerol dihexadec-9-enoyl <=> H+ + hexadecenoate + 1-Acyl-sn-glycero-3-phosphoglycerol hexadec-9-enoyl in the cytosol. Phospholipase A2 (phosphatidylglycerol, n-C16:1) (periplasm) (EC 3.1.1.4), encoded by peg.3553.
- Glycerol-3-phosphate + CDP-1,2-ditetradec-7-enoylglycerol <=> CMP + Phosphatidylglycerophosphate ditetradec-7-enoyl in the cytosol. Phosphatidylglycerol synthase (n-C14:1) (EC 2.7.8.5), encoded by peg.4492.
- H2O + Phosphatidylglycerophosphate ditetradec-7-enoyl => Phosphate + H+ + Phosphatidylglycerol ditetradec-7-enoyl in the cytosol. phosphatidylglycerol phosphate phosphatase (n-C14:1) (EC 3.1.3.27), encoded by peg.3029.
- H2O + Phosphatidylglycerol ditetradec-7-enoyl <=> H+ + tetradecenoate + 2-Acyl-sn-glycero-3-phosphoglycerol tetradec-7-enoyl in the cytosol. Phospholipase A1 (phosphatidylglycerol, n-C14:1) (periplasm) (EC 3.1.1.32), encoded by peg.3553.
- H2O + phosphatidylethanolamine ditetradec-7-enoyl <=> H+ + tetradecenoate + 1-Acyl-sn-glycero-3-phosphoethanolamine tetradec-7-enoyl in the cytosol. Phospholipase A2 (phosphatidylethanolamine, n-C14:1) (periplasm) (EC 3.1.1.4), encoded by peg.3553.
- H2O + Phosphatidylglycerol ditetradec-7-enoyl <=> H+ + tetradecenoate + 1-Acyl-sn-glycero-3-phosphoglycerol tetradec-7-enoyl in the cytosol. Phospholipase A2 (phosphatidylglycerol, n-C14:1) (periplasm) (EC 3.1.1.4), encoded by peg.3553.
- Glycerol-3-phosphate + Octadecenoyl-ACP => ACP + 1-octadec-11-enoyl-sn-glycerol 3-phosphate in the cytosol. glycerol-3-phosphate acyltransferase (C18:1) (EC 2.3.1.15), encoded by (peg.2386) or (peg.2661 and peg.3430).
- Octadecenoyl-ACP + 1-octadec-11-enoyl-sn-glycerol 3-phosphate => ACP + 1,2-dioctadec-11-enoyl-sn-glycerol 3-phosphate in the cytosol. 1-octadec-7-enoyl-sn-glycerol 3-phosphate O-acyltransferase (n-C18:1) (EC 2.3.1.51), encoded by (peg.1612) or (peg.2697).
- CTP + 1,2-dioctadec-11-enoyl-sn-glycerol 3-phosphate <=> PPi + CDP-1,2-dioctadec-11-enoylglycerol in the cytosol. CDP-diacylglycerol synthetase (n-C18:1) (EC 2.7.7.41), encoded by peg.5197.
- ATP + 1,2-Diacyl-sn-glycerol dioctadec-11-enoyl <=> ADP + 1,2-dioctadec-11-enoyl-sn-glycerol 3-phosphate in the cytosol. diacylglycerol kinase (n-C18:1) (EC 2.7.1.107), encoded by peg.260.
- H2O + 1,2-dioctadec-11-enoyl-sn-glycerol 3-phosphate <=> H+ + octadecenoate + 2-octadec-11-enoyl-sn-glycerol 3-phosphate in the cytosol. Phospholipase A1 (phosphatidate, n-C18:1) (periplasm) (EC 3.1.1.32), encoded by peg.3553.
- H2O + phosphatidylethanolamine dioctadec-11-enoyl <=> H+ + octadecenoate + 2-Acyl-sn-glycero-3-phosphoethanolamine octadec-11-enoyl in the cytosol. Phospholipase A1 (phosphatidylethanolamine, n-C18:1) (periplasm) (EC 3.1.1.32), encoded by peg.3553.
- H2O + 2-Acyl-sn-glycero-3-phosphoglycerol tetradecanoyl <=> H+ + Glycerophosphoglycerol + Myristic acid in the cytosol. Lysophospholipase L2 (2-acylglycerophosphoglycerol, n-C14:0) (EC 3.1.1.5), encoded by (peg.2055) or (peg.2355).
- H2O + 2-Acyl-sn-glycero-3-phosphoglycerol hexadecanoyl <=> H+ + Palmitate + Glycerophosphoglycerol in the cytosol. Lysophospholipase L2 (2-acylglycerophosphoglycerol, n-C16:0) (EC 3.1.1.5), encoded by (peg.2055) or (peg.2355).
- H2O + 1,2-dihexadecanoyl-sn-glycerol 3-phosphate <=> H+ + Palmitate + 2-hexadecanoyl-sn-glycerol 3-phosphate in the cytosol. Phospholipase A1 (phosphatidate, n-C16:0) (periplasm) (EC 3.1.1.32), encoded by peg.3553.
- H+ [extracellular] + Myristic acid [extracellular] <=> H+ [cytosol] + Myristic acid [cytosol]. Tetradecanoate transport via proton symport, encoded by (peg.3189) or (peg.3190) or (peg.4847).
- ATP + 1,2-Diacyl-sn-glycerol dioctadecanoyl <=> ADP + 1,2-dioctadecanoyl-sn-glycerol 3-phosphate in the cytosol. diacylglycerol kinase (n-C18:0) (EC 2.7.1.107), encoded by peg.260.
- Tetradecenoyl-ACP + 1-tetradec-7-enoyl-sn-glycerol 3-phosphate => ACP + 1,2-ditetradec-7-enoyl-sn-glycerol 3-phosphate in the cytosol. 1-tetradec-7-enoyl-sn-glycerol 3-phosphate O-acyltransferase (n-C14:1) (EC 2.3.1.51), encoded by (peg.1612) or (peg.2697).
- ATP + 1,2-Diacyl-sn-glycerol ditetradec-7-enoyl <=> ADP + 1,2-ditetradec-7-enoyl-sn-glycerol 3-phosphate in the cytosol. diacylglycerol kinase (n-C14:1) (EC 2.7.1.107), encoded by peg.260.
- CTP + 1,2-ditetradec-7-enoyl-sn-glycerol 3-phosphate <=> PPi + CDP-1,2-ditetradec-7-enoylglycerol in the cytosol. CDP-diacylglycerol synthetase (n-C14:1) (EC 2.7.7.41), encoded by peg.5197.
- NADPH + H+ + 4-methyl-3-oxo-hexanoyl-ACP <=> NADP + 4-methyl-3-hydroxy-hexanoyl-ACP in the cytosol. 4-methyl-3-oxo-hexanoyl-ACP:NADP+ oxidoreductase (EC 1.1.1.0), encoded by (peg.1680) or (peg.3433).
- 4-methyl-3-hydroxy-hexanoyl-ACP <=> H2O + 4-methyl-trans-hex-2-enoyl-ACP in the cytosol. 4-methyl-3-hydroxy-hexanoyl-ACP hydro-lyase (EC 4.2.1.0), encoded by (peg.119) or (peg.5191).
- NADPH + H+ + 4-methyl-trans-hex-2-enoyl-ACP => NADP + 4-methyl-hexanoyl-ACP in the cytosol. 4-methyl-trans-hex-2-enoyl-ACP:NADP+ oxidoreductase (A-specific) (EC 1.3.1.0), encoded by GAP FILLING.
- H+ + Malonyl-acyl-carrierprotein- + 4-methyl-hexanoyl-ACP => CO2 + ACP + 6-methyl-3-oxo-octanoyl-ACP in the cytosol. 4-methyl-hexanoyl-ACP:malonyl-[acyl-carrier-protein] C-acyltransferase (decarboxylating) (EC 2.3.1.0), encoded by (peg.1088 and peg.3431) or (peg.1088 and peg.3714) or (peg.1088 and peg.4267) or (peg.3431 and peg.3435) or (peg.3435 and peg.3714) or (peg.3435 and peg.4267).
- NADPH + H+ + 6-methyl-3-oxo-octanoyl-ACP <=> NADP + 6-methyl-3-hydroxy-octanoyl-ACP in the cytosol. 6-methyl-3-oxo-octanoyl-ACP:NADP+ oxidoreductase (EC 1.1.1.0), encoded by (peg.1680) or (peg.3433).
- 6-methyl-3-hydroxy-octanoyl-ACP <=> H2O + 6-methyl-trans-oct-2-enoyl-ACP in the cytosol. 6-methyl-3-hydroxy-octanoyl-ACP hydro-lyase (EC 4.2.1.0), encoded by (peg.119) or (peg.5191).
- NADPH + H+ + 6-methyl-trans-oct-2-enoyl-ACP => NADP + 6-methyl-octanoyl-ACP in the cytosol. 6-methyl-trans-oct-2-enoyl-ACP:NADP+ oxidoreductase (A-specific) (EC 1.3.1.0), encoded by GAP FILLING.
- H+ + Malonyl-acyl-carrierprotein- + 6-methyl-octanoyl-ACP => CO2 + ACP + 8-methyl-3-oxo-decanoyl-ACP in the cytosol. 6-methyl-octanoyl-ACP:malonyl-[acyl-carrier-protein] C-acyltransferase (decarboxylating) (EC 2.3.1.0), encoded by (peg.1088 and peg.3431) or (peg.1088 and peg.3714) or (peg.1088 and peg.4267) or (peg.3431 and peg.3435) or (peg.3435 and peg.3714) or (peg.3435 and peg.4267).
- NADPH + H+ + 8-methyl-3-oxo-decanoyl-ACP <=> NADP + 8-methyl-3-hydroxy-decanoyl-ACP in the cytosol. 8-methyl-3-oxo-decanoyl-ACP:NADP+ oxidoreductase (EC 1.1.1.0), encoded by (peg.1680) or (peg.3433).
- 8-methyl-3-hydroxy-decanoyl-ACP <=> H2O + 8-methyl-trans-dec-2-enoyl-ACP in the cytosol. 8-methyl-3-hydroxy-decanoyl-ACP hydro-lyase (EC 4.2.1.0), encoded by (peg.119) or (peg.5191).
- NADPH + H+ + 8-methyl-trans-dec-2-enoyl-ACP => NADP + 8-methyl-decanoyl-ACP in the cytosol. 8-methyl-trans-dec-2-enoyl-ACP:NADP+ oxidoreductase (A-specific) (EC 1.3.1.0), encoded by GAP FILLING.
- H+ + Malonyl-acyl-carrierprotein- + 8-methyl-decanoyl-ACP => CO2 + ACP + 10-methyl-3-oxo-dodecanoyl-ACP in the cytosol. 8-methyl-decanoyl-ACP:malonyl-[acyl-carrier-protein] C-acyltransferase (decarboxylating) (EC 2.3.1.0), encoded by (peg.1088 and peg.3431) or (peg.1088 and peg.3714) or (peg.1088 and peg.4267) or (peg.3431 and peg.3435) or (peg.3435 and peg.3714) or (peg.3435 and peg.4267).
- NADPH + H+ + 10-methyl-3-oxo-dodecanoyl-ACP <=> NADP + 10-methyl-3-hydroxy-dodecanoyl-ACP in the cytosol. 10-methyl-3-oxo-dodecanoyl-ACP:NADP+ oxidoreductase (EC 1.1.1.0), encoded by (peg.1680) or (peg.3433).
- 10-methyl-3-hydroxy-dodecanoyl-ACP <=> H2O + 10-methyl-trans-dodec-2-enoyl-ACP in the cytosol. 10-methyl-3-hydroxy-dodecanoyl-ACP hydro-lyase (EC 4.2.1.0), encoded by (peg.119) or (peg.5191).
- NADPH + H+ + 10-methyl-trans-dodec-2-enoyl-ACP => NADP + 10-methyl-dodecanoyl-ACP in the cytosol. 10-methyl-trans-dodec-2-enoyl-ACP:NADP+ oxidoreductase (A-specific) (EC 1.3.1.0), encoded by GAP FILLING.
- H+ + Malonyl-acyl-carrierprotein- + 10-methyl-dodecanoyl-ACP => CO2 + ACP + 12-methyl-3-oxo-tetra-decanoyl-ACP in the cytosol. 10-methyl-dodecanoyl-ACP:malonyl-[acyl-carrier-protein] C-acyltransferase (decarboxylating) (EC 2.3.1.0), encoded by (peg.1088 and peg.3431) or (peg.1088 and peg.3714) or (peg.1088 and peg.4267) or (peg.3431 and peg.3435) or (peg.3435 and peg.3714) or (peg.3435 and peg.4267).
- NADPH + H+ + 12-methyl-3-oxo-tetra-decanoyl-ACP <=> NADP + 12-methyl-3-hydroxy-tetra-decanoyl-ACP in the cytosol. 12-methyl-3-oxo-tetra-decanoyl-ACP:NADP+ oxidoreductase (EC 1.1.1.0), encoded by (peg.1680) or (peg.3433).
- 12-methyl-3-hydroxy-tetra-decanoyl-ACP <=> H2O + 12-methyl-trans-tetra-dec-2-enoyl-ACP in the cytosol. 12-methyl-3-hydroxy-tetra-decanoyl-ACP hydro-lyase (EC 4.2.1.0), encoded by (peg.119) or (peg.5191).
- NADPH + H+ + 12-methyl-trans-tetra-dec-2-enoyl-ACP => NADP + 12-methyl-tetra-decanoyl-ACP in the cytosol. 12-methyl-trans-tetra-dec-2-enoyl-ACP:NADP+ oxidoreductase (A-specific) (EC 1.3.1.0), encoded by GAP FILLING.
- H+ + Malonyl-acyl-carrierprotein- + 12-methyl-tetra-decanoyl-ACP => CO2 + ACP + 14-methyl-3-oxo-hexa-decanoyl-ACP in the cytosol. 12-methyl-tetra-decanoyl-ACP:malonyl-[acyl-carrier-protein] C-acyltransferase (decarboxylating) (EC 2.3.1.0), encoded by (peg.1088 and peg.3431) or (peg.1088 and peg.3714) or (peg.1088 and peg.4267) or (peg.3431 and peg.3435) or (peg.3435 and peg.3714) or (peg.3435 and peg.4267).
- NADPH + H+ + 14-methyl-3-oxo-hexa-decanoyl-ACP <=> NADP + 14-methyl-3-hydroxy-hexa-decanoyl-ACP in the cytosol. 14-methyl-3-oxo-hexa-decanoyl-ACP:NADP+ oxidoreductase (EC 1.1.1.0), encoded by (peg.1680) or (peg.3433).
- 14-methyl-3-hydroxy-hexa-decanoyl-ACP <=> H2O + 14-methyl-trans-hexa-dec-2-enoyl-ACP in the cytosol. 14-methyl-3-hydroxy-hexa-decanoyl-ACP hydro-lyase (EC 4.2.1.0), encoded by (peg.119) or (peg.5191).
- NADPH + H+ + 14-methyl-trans-hexa-dec-2-enoyl-ACP => NADP + 14-methyl-hexa-decanoyl-ACP in the cytosol. 14-methyl-trans-hexa-dec-2-enoyl-ACP:NADP+ oxidoreductase (A-specific) (EC 1.3.1.0), encoded by GAP FILLING.
- Palmitoyl-CoA + 1-hexadecanoyl-sn-glycerol 3-phosphate => CoA + 1,2-dihexadecanoyl-sn-glycerol 3-phosphate in the cytosol. palmitoyl-1-acylglycerol-3-phosphate O-acyltransferase (EC 2.3.1.51), encoded by (peg.1612) or (peg.2697).